Reactions with no subsystem in Treponema pallidum subsp. pallidum str. Nichols (part 2 of 2)
Subsystem of Treponema pallidum subsp. pallidum str. Nichols SEED model (ModelSEED/ProjectNotebooks), a genome-scale metabolic model of Treponema pallidum subsp. pallidum str. Nichols. It holds 254 reactions and 169 genes.

reaction | equation | compartment | EC | gene rule | PMID
rxn10052: adenylate kinase (Inorganic triphosphate) | AMP + H+ + Triphosphate ⇌ ADP + PPi | cytosol | 2.7.4.3 | peg.592 | -
rxn05183: D-Methionine-ABC transport | H2O [cytosol] + ATP [cytosol] + D-Methionine [extracellular] → ADP [cytosol] + Phosphate [cytosol] + H+ [cytosol] + D-Methionine [cytosol] | several | 7.4.2.j | peg.816 | -
rxn08306: CDP-diacylglycerol synthetase (n-C12:0) | CTP + 1,2-didodecanoyl-sn-glycerol 3-phosphate ⇌ PPi + CDP-1,2-didodecanoylglycerol | cytosol | 2.7.7.41 | peg.599 | -
rxn01521: 5'-nucleotidase (dUMP) | H2O + dUMP → Phosphate + H+ + Deoxyuridine | cytosol | 3.1.3.5 | (peg.103) or (peg.418) | -
rxn05535: Dipeptide transport via ABC system (gly-met) | H2O [cytosol] + ATP [cytosol] + Gly-Met [extracellular] → ADP [cytosol] + Phosphate [cytosol] + H+ [cytosol] + Gly-Met [cytosol] | several | 3.6.3.23, 3.A.1.5.- | peg.582 | -
rxn05541: Dipeptide transport via ABC system (ala-glu) | H2O [cytosol] + ATP [cytosol] + ala-L-glu-L [extracellular] → ADP [cytosol] + Phosphate [cytosol] + H+ [cytosol] + ala-L-glu-L [cytosol] | several | 3.A.1.5.- | peg.582 | -
rxn05547: Dipeptide transport via ABC system (gly-gln) | H2O [cytosol] + ATP [cytosol] + Gly-Gln [extracellular] → ADP [cytosol] + Phosphate [cytosol] + H+ [cytosol] + Gly-Gln [cytosol] | several | 3.6.3.23, 3.A.1.5.- | peg.582 | -
rxn05538: Dipeptide transport via ABC system (gly-pro-L) | H2O [cytosol] + ATP [cytosol] + gly-pro-L [extracellular] → ADP [cytosol] + Phosphate [cytosol] + H+ [cytosol] + gly-pro-L [cytosol] | several | 3.A.1.5.- | peg.582 | -
rxn12638: aminopeptidase | H2O + gly-pro-L → Glycine + H+ + L-Proline | cytosol | 3.4.11.2 | peg.837 | -
rxn05219: L-Methionine ABC transport | H2O [cytosol] + ATP [cytosol] + L-Methionine [extracellular] → ADP [cytosol] + Phosphate [cytosol] + L-Methionine [cytosol] + H+ [cytosol] | several | 3.6.3.22 | peg.816 | -
rxn00707: ITP:cytidine 5'-phosphotransferase | ITP + Cytidine ⇌ CMP + IDP | cytosol | 2.7.1.48 | (peg.279) or (peg.341) | -
rxn05244: Branched chain amino acid:H+ symporter (Isoleucine) | H+ [extracellular] + L-Isoleucine [extracellular] ⇌ H+ [cytosol] + L-Isoleucine [cytosol] | several | - | peg.265 | -
rxn10222: isotetradecanoyl-phosphatidate cytidylyltransferase | CTP + 1,2-diisotetradecanoyl-sn-glycerol 3-phosphate ⇌ PPi + CDP-1,2-diisotetradecanoylglycerol | cytosol | 2.7.7.41 | peg.599 | -
rxn12851: Gly-Try ABC transporters | H2O [cytosol] + ATP [cytosol] + Gly-Tyr [extracellular] → ADP [cytosol] + Phosphate [cytosol] + Gly-Tyr [cytosol] | several | 3.A.1.5.- | peg.582 | -
rxn01670: Nicotinamide ribonucleotide phosphohydrolase | H2O + Nicotinamide ribonucleotide → Phosphate + H+ + N-Ribosylnicotinamide | cytosol | 3.1.3.5 | peg.103 | -
rxn05295: mRNA synthesis | 0.7706 ATP + 0.9496 GTP + 0.5853 CTP + 0.6331 UTP ⇌ 2.9386 PPi + mRNA | cytosol | - | peg.211 and peg.240 and peg.241 and peg.270 and peg.493 and peg.805 and peg.886 and peg.902 and peg.945 | -
rxn05546: Dipeptide transport via ABC system (gly-asn) | H2O [cytosol] + ATP [cytosol] + gly-asn-L [extracellular] → ADP [cytosol] + Phosphate [cytosol] + H+ [cytosol] + gly-asn-L [cytosol] | several | 3.A.1.5.- | peg.582 | -
rxn05251: FACOAL170(anteiso) | ATP + CoA + H+ + fa12 → PPi + AMP + fa12coa | cytosol | 6.2.1.3 | peg.144 | -
rxn05516: cadmium transport out via ABC system | H2O [cytosol] + ATP [cytosol] + Cd2+ [cytosol] → ADP [cytosol] + Phosphate [cytosol] + H+ [cytosol] + Cd2+ [extracellular] | several | 3.6.3.3, 3.6.3.46, 3.A.3.-.- | peg.1031 | -
rxn09448: fatty-acid--CoA ligase (octadecenoate) | ATP + CoA + H+ + octadecenoate → PPi + AMP + Octadecenoyl-CoA | cytosol | 6.2.1.3 | peg.144 | -
rxn05247: FACOAL140(ISO) | ATP + CoA + H+ + fa1 → PPi + AMP + fa1coa | cytosol | 6.2.1.3 | peg.144 | -
rxn05561: fumarate transport in/out via proton symport | H+ [extracellular] + Fumarate [extracellular] ⇌ H+ [cytosol] + Fumarate [cytosol] | several | 2.A.56.-.- | peg.952 | -
rxn10220: isoheptadecanoyl-phosphatidate cytidylyltransferase | CTP + 1,2-diisoheptadecanoyl-sn-glycerol 3-phosphate ⇌ PPi + CDP-1,2-diisoheptadecanoylglycerol | cytosol | 2.7.7.41 | peg.599 | -
rxn05543: Dipeptide transport via ABC system (ala-his) | H2O [cytosol] + ATP [cytosol] + Ala-His [extracellular] → ADP [cytosol] + Phosphate [cytosol] + H+ [cytosol] + Ala-His [cytosol] | several | 3.6.3.23, 3.A.1.5.- | peg.582 | -
rxn05223: Biotin ABC transporter | H2O [cytosol] + ATP [cytosol] + BIOT [extracellular] → ADP [cytosol] + Phosphate [cytosol] + H+ [cytosol] + BIOT [cytosol] | several | - | peg.227 | -
rxn05534: Dipeptide transport via ABC system (gly-glu) | H2O [cytosol] + ATP [cytosol] + gly-glu-L [extracellular] → ADP [cytosol] + Phosphate [cytosol] + H+ [cytosol] + gly-glu-L [cytosol] | several | - | peg.582 | -
rxn05175: Spermidine-ABC transport | H2O [cytosol] + ATP [cytosol] + Spermidine [extracellular] → ADP [cytosol] + Phosphate [cytosol] + H+ [cytosol] + Spermidine [cytosol] | several | 3.6.3.31 | peg.648 and peg.649 and peg.650 and peg.651 | -
rxn05540: Dipeptide transport via ABC system (ala-gln) | H2O [cytosol] + ATP [cytosol] + Ala-Gln [extracellular] → ADP [cytosol] + Phosphate [cytosol] + H+ [cytosol] + Ala-Gln [cytosol] | several | 3.6.3.23, 3.A.1.5.- | peg.582 | -
rxn08309: CDP-diacylglycerol synthetase (n-C16:0) | CTP + 1,2-dihexadecanoyl-sn-glycerol 3-phosphate ⇌ PPi + CDP-1,2-dihexadecanoylglycerol | cytosol | 2.7.7.41 | peg.599 | -
rxn08312: CDP-diacylglycerol synthetase (n-C18:1) | CTP + 1,2-dioctadec-11-enoyl-sn-glycerol 3-phosphate ⇌ PPi + CDP-1,2-dioctadec-11-enoylglycerol | cytosol | 2.7.7.41 | peg.599 | -
rxn05669: L-valine transport in via proton symport | H+ [extracellular] + L-Valine [extracellular] ⇌ H+ [cytosol] + L-Valine [cytosol] | several | - | peg.265 | -
rxn12849: Gly-Leu ABC transporters | H2O [cytosol] + ATP [cytosol] + Gly-Leu [extracellular] → ADP [cytosol] + Phosphate [cytosol] + Gly-Leu [cytosol] | several | 3.A.1.5.- | peg.582 | -
rxn10221: anteisoheptadecanoyl-phosphatidate cytidylyltransferase | CTP + 1,2-dianteisoheptadecanoyl-sn-glycerol 3-phosphate ⇌ PPi + CDP-1,2-dianteisoheptadecanoylglycerol | cytosol | 2.7.7.41 | peg.599 | -
rxn00062: ATP phosphohydrolase (protein-secreting) | H2O + ATP → ADP + Phosphate + H+ | cytosol | 3.6.1.3 | none (spontaneous) | -
rxn01208: 2-Oxo-4-methyl-3-carboxypentanoate decarboxylation | H+ + 2-isopropyl-3-oxosuccinate → CO2 + 4MOP | cytosol | - | none (spontaneous) | -
rxn04132 | H2O + 5-Hydroxyisourate → CO2 + (R)-Allantoin | cytosol | - | none (spontaneous) | -
rxn04133 | H2O + 5-Hydroxyisourate → CO2 + (S)(+)-Allantoin_C4H6N4O3 | cytosol | - | none (spontaneous) | -
rxn05319: H2Ot5 | H2O [cytosol] → H2O [extracellular] | several | - | none (spontaneous) | -
rxn05467: CO2 transport via diffusion | CO2 [extracellular] ⇌ CO2 [cytosol] | several | - | none (spontaneous) | -
rxn05468: O2 transport via diffusion | O2 [extracellular] ⇌ O2 [cytosol] | several | - | none (spontaneous) | -
rxn02374: L-glutamate 5-semialdehyde dehydratase (spontaneous) | L-Glutamate5-semialdehyde → H2O + H+ + 1-Pyrroline-5-carboxylate | cytosol | - | none (spontaneous) | -
rxn05116 | H+ + 2-Amino-3-oxo-4-phosphonooxybutyrate → CO2 + 3-Amino-2-oxopropyl phosphate | cytosol | - | none (spontaneous) | -
rxn03012 | L-2-Amino-6-oxopimelate → H2O + H+ + tetrahydrodipicolinate | cytosol | 3.5.99.- | none (spontaneous) | -
rxn05064: carbamate hydro-lyase | 2 H+ + Carbamate ⇌ CO2 + NH3 | cytosol | 4.2.1.104 | none (spontaneous) | -
rxn00574 | 2 H+ + Nitrate → H2O + Nitrite | cytosol | - | none (spontaneous) | -
rxn02666: L-2-amino-3-oxobutanoate decarboxylation (spontaneous) | H+ + L-2-Amino-acetoacetate → CO2 + Aminoacetone | cytosol | - | none (spontaneous) | -
rxn04457 | H+ + 5-Hydroxy-2-oxo-4-ureido-2,5-dihydro-1H-imidazole-5-carboxylate → CO2 + (R)-Allantoin | cytosol | - | none (spontaneous) | -
rxn04456 | H+ + 5-Hydroxy-2-oxo-4-ureido-2,5-dihydro-1H-imidazole-5-carboxylate → CO2 + (S)(+)-Allantoin_C4H6N4O3 | cytosol | 4.1.1.- | none (spontaneous) | -
rxn01664: 2-Aminoadipate 6-semialdehyde | 2-Aminoadipate 6-semialdehyde → H2O + H+ + delta1-Piperideine-6-L-carboxylate | cytosol | 1.4.1.18 | none (spontaneous) | -
rxn02916: 6-Amino-2-oxohexanoate cyclation | 2-Oxo-6-aminocaproate → H2O + H+ + delta1-Piperideine-2-carboxylate | cytosol | - | none (spontaneous) | -
rxn05667: Urea transport via facilitate diffusion | Urea [extracellular] ⇌ Urea [cytosol] | several | - | none (spontaneous) | -
rxn05651: sulfate transport in via proton symport | Sulfate [extracellular] + H+ [extracellular] ⇌ Sulfate [cytosol] + H+ [cytosol] | several | 2.A.53.-.- | UNIVERSAL | -
rxn10473: chlorideion transport out via diffusion | Cl- [extracellular] ⇌ Cl- [cytosol] | several | - | UNIVERSAL | -
rxn10571: magnesium transport via ABC system | H2O [cytosol] + ATP [cytosol] + Mg [extracellular] → ADP [cytosol] + Phosphate [cytosol] + H+ [cytosol] + Mg [cytosol] | several | 3.6.3.2, 7.2.2.m | UNIVERSAL | -
rxn05195: Fe3+-ABC transport | H2O [cytosol] + ATP [cytosol] + fe3 [extracellular] → ADP [cytosol] + Phosphate [cytosol] + H+ [cytosol] + fe3 [cytosol] | several | 3.6.3.30, 7.2.2.e | UNIVERSAL | -
rxn00056: Fe(II):oxygen oxidoreductase | O2 + 4 H+ + 4 Fe2+ ⇌ 2 H2O + 4 fe3 | cytosol | 1.16.3.1 | peg.1033 | -
rxn05555: iron (II) transport via ABC system | H2O [cytosol] + ATP [cytosol] + Fe2+ [extracellular] → ADP [cytosol] + Phosphate [cytosol] + H+ [cytosol] + Fe2+ [cytosol] | several | - | UNIVERSAL | -
rxn03917: sedoheptulose 7-phosphate isomerase | Sedoheptulose7-phosphate ⇌ D-Glycero-D-manno-heptose7-phosphate | cytosol | 5.-.-.- | INITIAL GAP FILLING | -
rxn03918: D-glycero-D-manno-heptose 7-phosphate kinase | ATP + D-Glycero-D-manno-heptose7-phosphate ⇌ ADP + D-Glycero-D-manno-heptose1-7-bisphosphate | cytosol | 2.7.-.- | INITIAL GAP FILLING | -
rxn03919: D-glycero-D-manno-heptose 1,7-bisphosphate phosphatase | H2O + D-Glycero-D-manno-heptose1-7-bisphosphate → Phosphate + H+ + D-Glycero-D-manno-heptose1-phosphate | cytosol | 3.1.-.- | INITIAL GAP FILLING | -
rxn03916: D-glycero-D-manno-hepose 1-phosphate adenyltransferase | ATP + D-Glycero-D-manno-heptose1-phosphate ⇌ PPi + ADP-D-glycero-D-manno-heptose | cytosol | 2.7.-.- | INITIAL GAP FILLING | -
rxn03511: ADP-D-glycero-D-manno-heptose 6-epimerase | ADP-D-glycero-D-manno-heptose ⇌ ADP-L-glycero-D-manno-heptose | cytosol | 5.1.3.20 | INITIAL GAP FILLING | -
rxn08710: heptosyltransferase I (LPS core synthesis) | kdo2-lipid a + ADP-L-glycero-D-manno-heptose ⇌ ADP + heptosyl-kdo2-lipidA | cytosol | 2.4.1.- | INITIAL GAP FILLING | -
rxn08711: heptosyltransferase II (LPS core synthesis) | ADP-L-glycero-D-manno-heptose + heptosyl-kdo2-lipidA ⇌ ADP + heptosyl-heptosyl-kdo2-lipidA | cytosol | 2.4.1.- | INITIAL GAP FILLING | -
rxn08708: LPS heptose kinase I (LPS core synthesis) | ATP + heptosyl-heptosyl-kdo2-lipidA ⇌ ADP + phospho-heptosyl-heptosyl-kdo2-lipidA | cytosol | 2.7.-.- | INITIAL GAP FILLING | -
rxn08712: heptosyltransferase III (LPS core synthesis) | ADP-L-glycero-D-manno-heptose + phospho-heptosyl-heptosyl-kdo2-lipidA ⇌ ADP + heptosyl-phospho-heptosyl-heptosyl-kdo2-lipidA | cytosol | 2.4.1.- | INITIAL GAP FILLING | -
rxn08709: LPS heptose kinase II (LPS core synthesis) | ATP + heptosyl-phospho-heptosyl-heptosyl-kdo2-lipidA ⇌ ADP + phospho-heptosyl-phospho-heptosyl-heptosyl-kdo2-lipidA | cytosol | - | INITIAL GAP FILLING | -
rxn08954: 3-deoxy-D-manno-octulosonic acid transferase III (LPS core biosynthesis) | CMP-KDO + phospho-heptosyl-phospho-heptosyl-heptosyl-kdo2-lipidA ⇌ CMP + kdo-phospho-heptosyl-phospho-heptosyl-heptosyl-kdo2-lipidA | cytosol | - | INITIAL GAP FILLING | -
rxn02003: dTDP-6-deoxy-L-mannose:NADP+ 4-oxidoreductase | NADP + dTDP-rhamnose ⇌ NADPH + H+ + dTDP-4-oxo-L-rhamnose | cytosol | 1.1.1.133 | INITIAL GAP FILLING | -
rxn02000: dTDP-4-dehydro-6-deoxy-D-glucose 3,5-epimerase | dTDP-4-oxo-6-deoxy-D-glucose ⇌ dTDP-4-oxo-L-rhamnose | cytosol | 5.1.3.13 | INITIAL GAP FILLING | -
rxn00157: Acetyl-CoA:formate C-acetyltransferase | Acetyl-CoA + Formate ⇌ CoA + Pyruvate | cytosol | 2.3.1.54 | GAP FILLING | -
rxn00152: Pyruvate:oxygen 2-oxidoreductase (phosphorylating) | O2 + Phosphate + Pyruvate + 2 H+ → CO2 + H2O2 + Acetylphosphate | cytosol | 1.2.3.3 | GAP FILLING | -
rxn00548: D-Fructose-6-phosphate D-erythrose-4-phosphate-lyase | Phosphate + H+ + D-fructose-6-phosphate ⇌ H2O + Acetylphosphate + D-Erythrose4-phosphate | cytosol | 4.1.2.9 | GAP FILLING | -
rxn01333: Sedoheptulose-7-phosphate:D-glyceraldehyde-3-phosphate | Glyceraldehyde3-phosphate + Sedoheptulose7-phosphate ⇌ D-fructose-6-phosphate + D-Erythrose4-phosphate | cytosol | 2.2.1.2 | GAP FILLING | -
rxn00545: ATP:D-fructose-6-phosphate 1-phosphotransferase | ATP + D-fructose-6-phosphate ⇌ ADP + D-fructose-1,6-bisphosphate | cytosol | 2.7.1.11 | GAP FILLING | -
rxn00250: Pyruvate:carbon-dioxide ligase (ADP-forming) | ATP + Pyruvate + H2CO3 ⇌ ADP + Phosphate + Oxaloacetate + H+ | cytosol | 6.4.1.1 | GAP FILLING | -
rxn00213: UTP:alpha-D-glucose-1-phosphate uridylyltransferase | UTP + Glucose-1-phosphate ⇌ PPi + UDP-glucose | cytosol | 2.7.7.9 | GAP FILLING | -
rxn00686: 5,6,7,8-Tetrahydrofolate:NADP+ oxidoreductase | NADP + Tetrahydrofolate ⇌ NADPH + H+ + Dihydrofolate | cytosol | 1.5.1.3 | GAP FILLING | -
rxn01602: Dihydrofolate:NADP+ oxidoreductase | NADP + Dihydrofolate ⇌ NADPH + H+ + Folate | cytosol | 1.5.1.3 | GAP FILLING | -
rxn05255: FOLt | H+ [extracellular] + Folate [extracellular] ⇌ H+ [cytosol] + Folate [cytosol] | several | - | GAP FILLING | -
rxn00690: Formate:tetrahydrofolate ligase (ADP-forming) | ATP + Formate + Tetrahydrofolate ⇌ ADP + Phosphate + 10-Formyltetrahydrofolate | cytosol | 3.5.4.9 | GAP FILLING | -
rxn00704: alpha-D-Glucose 1-phosphate 1,6-phosphomutase | Glucose-1-phosphate ⇌ D-glucose-6-phosphate | cytosol | 5.4.2.2 | GAP FILLING | -
rxn01977: alpha-D-Glucose 6-phosphate ketol-isomerase | D-glucose-6-phosphate ⇌ beta-D-Glucose 6-phosphate | cytosol | 5.1.3.15 | peg.475 | -
rxn00835: ATP:inosine 5'-phosphotransferase | ATP + Inosine ⇌ ADP + IMP | cytosol | 2.7.1.73 | GAP FILLING | -
rxn00834: IMP:NAD+ oxidoreductase | H2O + NAD + IMP ⇌ NADH + H+ + XMP | cytosol | 1.1.1.205 | GAP FILLING | -
rxn00916: Xanthosine-5'-phosphate:ammonia ligase (AMP-forming) | ATP + NH3 + XMP ⇌ PPi + AMP + H+ + GMP | cytosol | 6.3.4.1 | GAP FILLING | -
rxn00239: ATP:(d)GMP phosphotransferase | ATP + GMP ⇌ ADP + GDP | cytosol | 2.7.4.8 | GAP FILLING | -
rxn01117: D-Arabinose-5-phosphate ketol-isomerase | D-Arabinose5-phosphate ⇌ D-Ribulose5-phosphate | cytosol | 5.3.1.13 | GAP FILLING | -
rxn01485: D-Glucosamine 1-phosphate 1,6-phosphomutase | D-Glucosamine1-phosphate ⇌ D-Glucosamine phosphate | cytosol | 5.4.2.10 | GAP FILLING | -
rxn01675: dTTP:alpha-D-glucose-1-phosphate thymidylyltransferase | Glucose-1-phosphate + TTP ⇌ PPi + dTDPglucose | cytosol | 2.7.7.24 | GAP FILLING | -
rxn01997: dTDPglucose 4,6-hydro-lyase | dTDPglucose → H2O + dTDP-4-oxo-6-deoxy-D-glucose | cytosol | 4.2.1.46 | INITIAL GAP FILLING | -
rxn01858: Deoxyadenosine aminohydrolase | H2O + H+ + Deoxyadenosine → NH3 + Deoxyinosine | cytosol | 3.5.4.4 | GAP FILLING | -
rxn02331: 2-Dehydro-3-deoxy-D-octonate-8-phosphate | H2O + Phosphoenolpyruvate + D-Arabinose5-phosphate → Phosphate + H+ + 3-Deoxy-D-manno-octulosonate8-phosphate | cytosol | 2.5.1.55 | GAP FILLING | -
rxn02404: 3-Deoxy-D-manno-octulosonate-8-phosphate 8-phosphohydrolase | H2O + 3-Deoxy-D-manno-octulosonate8-phosphate → Phosphate + H+ + KDO | cytosol | 3.1.3.45 | GAP FILLING | -
rxn02405: CTP:3-deoxy-D-manno-octulosonate cytidylyltransferase | CTP + KDO → PPi + CMP-KDO | cytosol | 2.7.7.38 | INITIAL GAP FILLING | -
rxn03182: 3-deoxy-D-manno-octulosonic acid transferase | CMP-KDO + Lipid IV(A) ⇌ CMP + KDO-lipid IV(A) | cytosol | 2.-.-.- | INITIAL GAP FILLING | -
rxn03439: 3-deoxy-D-manno-octulosonic acid transferase | CMP-KDO + KDO-lipid IV(A) ⇌ CMP + kdo2-lipid iva | cytosol | 2.-.-.- | INITIAL GAP FILLING | -
rxn06865: Endotoxin Synthesis (lauroyl transferase) | kdo2-lipid iva + Dodecanoyl-ACP → Lauroyl-KDO2-lipid IV(A) + ACP | cytosol | 2.3.1.- | INITIAL GAP FILLING | -
rxn06848: Endotoxin Synthesis (myristoyl transferase) | Lauroyl-KDO2-lipid IV(A) + Myristoyl-ACP → kdo2-lipid a + ACP | cytosol | 2.3.1.- | INITIAL GAP FILLING | -
rxn05457: tetradecanoyl-ACP:[acyl-carrier-protein] transferase | CoA + Myristoyl-ACP ⇌ Myristoyl-CoA + ACP | cytosol | 2.3.1.1 | GAP FILLING | -
rxn05465: malonyl-ACP:[acyl-carrier-protein] transferase | Malonyl-CoA + ACP ⇌ CoA + Malonyl-acyl-carrierprotein- | cytosol | 2.3.1.0 | GAP FILLING | -
rxn05345: dodecanoyl-[acyl-carrier-protein]:malonyl-[acyl-carrier-protein] | H+ + Dodecanoyl-ACP + Malonyl-acyl-carrierprotein- → CO2 + 3-oxotetradecanoyl-acp + ACP | cytosol | 2.3.1.41 | GAP FILLING | -
rxn05342: (3R)-3-Hydroxytetradecanoyl-[acyl-carrier-protein]:NADP+ | NADP + HMA ⇌ NADPH + H+ + 3-oxotetradecanoyl-acp | cytosol | 1.1.1.100 | GAP FILLING | -
rxn09436: fatty-acyl-ACP synthase (n-C14:0ACP), mitochondrial | 2 NADPH + 3 H+ + Dodecanoyl-ACP + Malonyl-acyl-carrierprotein- ⇌ H2O + 2 NADP + CO2 + Myristoyl-ACP + ACP | cytosol | - | GAP FILLING | -
rxn03638: Acetyl-CoA:D-glucosamine-1-phosphate N-acetyltransferase | Acetyl-CoA + D-Glucosamine1-phosphate → CoA + H+ + N-Acetyl-D-glucosamine1-phosphate | cytosol | 2.3.1.157 | GAP FILLING | -
rxn00293: UTP:N-acetyl-alpha-D-glucosamine-1-phosphate uridylyltransferase | UTP + N-Acetyl-D-glucosamine1-phosphate ⇌ PPi + UDP-N-acetylglucosamine | cytosol | 2.7.7.23 | GAP FILLING | -
rxn03933: UDP-N-acetylglucosamine-N-acetylmuramyl-(pentapeptide)pyrophosphoryl-undecaprenol N-acetylglucosamine transferase | UDP-N-acetylglucosamine + MurAc(oyl-L-Ala-D-gamma-Glu-L-Lys-D-Ala-D-Ala)-diphospho- undecaprenol ⇌ UDP + Undecaprenyl-diphospho-N-acetylmuramoyl-(N-acetylglucosamine)-L-alanyl-gamma-D-glutamyl-L-lysyl-D-alanyl-D-alanine | cytosol | 2.4.1.227 | peg.522 | -
rxn00461: Phosphoenolpyruvate:UDP-N-acetyl-D-glucosamine | UDP-N-acetylglucosamine + Phosphoenolpyruvate ⇌ Phosphate + H+ + UDP-N-acetylglucosamine enolpyruvate | cytosol | 2.5.1.7 | peg.28 | -
rxn02285: UDP-N-acetylmuramate:NADP+ oxidoreductase | NADPH + H+ + UDP-N-acetylglucosamine enolpyruvate → NADP + UDP-MurNAc | cytosol | 1.1.1.158 | peg.89 | -
rxn06729: (R)-3-Hydroxytetradecanoly-[acyl-carrier-protein]:UDP-N-acetyl- | UDP-N-acetylglucosamine + HMA → UDP-3-O-(beta-hydroxymyristoyl)-N-acetylglucosamine + ACP | cytosol | 2.3.1.129 | INITIAL GAP FILLING | -
rxn03146: UDP-3-O-acetylglucosamine deacetylase | H2O + UDP-3-O-(beta-hydroxymyristoyl)-N-acetylglucosamine ⇌ Acetate + UDP-3-O-(beta-hydroxymyristoyl)-D-glucosamine | cytosol | 3.5.1.- | INITIAL GAP FILLING | -
rxn06723: UDP-3-O-(3-hydroxymyristoyl)glucosamine acyltransferase | UDP-3-O-(beta-hydroxymyristoyl)-D-glucosamine + HMA → H+ + UDP-2,3-bis(3-hydroxytetradecanoyl)glucosamine + ACP | cytosol | 2.3.1.- | INITIAL GAP FILLING | -
rxn03130: UDP-2,3-bis(3-hydroxytetradecanoyl)glucosamine diphosphatase | H2O + UDP-2,3-bis(3-hydroxytetradecanoyl)glucosamine → UMP + Lipid X | cytosol | 3.6.1.- | INITIAL GAP FILLING | -
rxn03159: UDP-2,3-bis(3-hydroxytetradecanoyl)-beta-D-glucosamine:2,3-bis-(3- | UDP-2,3-bis(3-hydroxytetradecanoyl)glucosamine + Lipid X ⇌ UDP + Lipid A disaccharide | cytosol | 2.4.1.182 | INITIAL GAP FILLING | -
rxn03181: ATP:2,3,2',3'-tetrakis(3-hydroxytetradecanoyl)-D-glucosaminyl-beta- | ATP + Lipid A disaccharide ⇌ ADP + Lipid IV(A) | cytosol | 2.7.1.130 | INITIAL GAP FILLING | -
rxn04954: 5-methyltetrahydrofolate:NAD+ oxidoreductase | NAD + 5-Methyltetrahydrofolate ⇌ NADH + H+ + 5-10-Methylenetetrahydrofolate | cytosol | 1.5.1.20 | GAP FILLING | -
rxn01520: 5,10-Methylenetetrahydrofolate:dUMP C-methyltransferase | 5-10-Methylenetetrahydrofolate + dUMP → dTMP + Dihydrofolate | cytosol | 2.1.1.45 | GAP FILLING | -
rxn05166: Cobalt-ABC transport | H2O [cytosol] + ATP [cytosol] + Co2+ [extracellular] → ADP [cytosol] + Phosphate [cytosol] + H+ [cytosol] + Co2+ [cytosol] | several | - | GAP FILLING | -
rxn05197: Uracil ion-coupled transport | H+ [extracellular] + Uracil [extracellular] ⇌ H+ [cytosol] + Uracil [cytosol] | several | 2.A.40.-.- | GAP FILLING | -
rxn05303: ARGt2 | L-Arginine [extracellular] + H+ [extracellular] → L-Arginine [cytosol] + H+ [cytosol] | several | - | GAP FILLING | -
rxn05308: PNTOt2 | H+ [extracellular] + PAN [extracellular] ⇌ H+ [cytosol] + PAN [cytosol] | several | - | GAP FILLING | -
rxn05318: ADNt2r | H+ [extracellular] + Adenosine [extracellular] ⇌ H+ [cytosol] + Adenosine [cytosol] | several | - | GAP FILLING | -
rxn05645: riboflavin transport in/out via proton symport | H+ [extracellular] + Riboflavin [extracellular] ⇌ H+ [cytosol] + Riboflavin [cytosol] | several | - | GAP FILLING | -
rxn05663: L-tryptophan transport in via proton symport | L-Tryptophan [extracellular] + H+ [extracellular] ⇌ L-Tryptophan [cytosol] + H+ [cytosol] | several | 2.A.3.1.- | GAP FILLING | -
rxn10145: M-diaminopimelic acid ABC transport | H2O [cytosol] + ATP [cytosol] + meso-2,6-Diaminopimelate [extracellular] → ADP [cytosol] + Phosphate [cytosol] + H+ [cytosol] + meso-2,6-Diaminopimelate [cytosol] | several | 7.4.2.- | GAP FILLING | -
rxn00313: meso-2,6-Diaminoheptanedioate carboxy-lyase | H+ + meso-2,6-Diaminopimelate → CO2 + L-Lysine | cytosol | 4.1.1.20 | GAP FILLING | -
rxn10163: Tetradecanoate transport via proton symport | H+ [extracellular] + Myristic acid [extracellular] ⇌ H+ [cytosol] + Myristic acid [cytosol] | several | - | GAP FILLING | -
rxn05736: fatty-acid--CoA ligase (tetradecanoate) | ATP + CoA + H+ + Myristic acid → PPi + AMP + Myristoyl-CoA | cytosol | 6.2.1.3 | peg.144 | -
rxn10821: Ca ATPase | H2O [cytosol] + ATP [cytosol] + 2 Ca2+ [cytosol] ⇌ ADP [cytosol] + Phosphate [cytosol] + 2 Ca2+ [extracellular] + H+ [extracellular] | several | - | GAP FILLING | -
rxn06672: biotin-carboxyl-carrier-protein:carbon-dioxide ligase (ADP-forming) | ATP + H2CO3 + Holo-[carboxylase] ⇌ ADP + Phosphate + H+ + Carboxybiotin-carboxyl-carrier protein | cytosol | 6.3.4.14 | peg.356 | -
rxn06673: Acetyl-CoA:carbon-dioxide ligase (ADP-forming) | Acetyl-CoA + Carboxybiotin-carboxyl-carrier protein ⇌ Malonyl-CoA + Holo-[carboxylase] | cytosol | 6.4.1.2 | GAP FILLING | -
rxn05528: Copper export via ATPase | H2O [cytosol] + ATP [cytosol] + Cu2+ [cytosol] → ADP [cytosol] + Phosphate [cytosol] + Cu2+ [extracellular] + H+ [cytosol] | several | 3.6.3.-, 3.6.3.4, 3.A.3.-.- | peg.1031 | -
rxn10481: Copper transport via ABC system | H2O [cytosol] + ATP [cytosol] + Cu2+ [extracellular] → ADP [cytosol] + Phosphate [cytosol] + Cu2+ [cytosol] + H+ [cytosol] | several | - | peg.1031 | -
rxn05644: D-ribose transport out via ABC system | H2O [cytosol] + ATP [cytosol] + D-Ribose [cytosol] → ADP [cytosol] + Phosphate [cytosol] + H+ [cytosol] + D-Ribose [extracellular] | several | 3.A.1.2.- | (peg.300) or (peg.320 and peg.321 and peg.322) | -
rxn05160: D-Ribose ABC transport | H2O [cytosol] + ATP [cytosol] + D-Ribose [extracellular] → ADP [cytosol] + Phosphate [cytosol] + H+ [cytosol] + D-Ribose [cytosol] | several | 3.6.3.17 | (peg.300) or (peg.320 and peg.321 and peg.322) | -
rxn00772: ATP:D-ribose 5-phosphotransferase | ATP + D-Ribose ⇌ ADP + ribose-5-phosphate | cytosol | 2.7.1.15 | GAP FILLING | -